# Base excision repair - Sphingobium sp. CAP-1
KEGG pathway spca03410
Organism: Sphingobium sp. CAP-1 (Prokaryotes > Bacteria > Alphaproteobacteria > Sphingobium)
Derived from the reference map by orthology, which does not show that the pathway is active here.
Only part of this genome's gene assignments is listed here.
Class: Genetic Information Processing > Replication and repair

[Genes]
xth (GL174_07580): exodeoxyribonuclease III [K01142; EC 3.1.11.2]
xth (GL174_11890): exodeoxyribonuclease III [K01142; EC 3.1.11.2]
tag (GL174_12210): DNA-3-methyladenine glycosylase I [K01246; EC 3.2.2.20]
ligA (GL174_06970): DNA ligase (NAD+) [K01972; EC 6.5.1.2]
polA (GL174_08760): DNA polymerase I [K02335; EC 2.7.7.7]
recJ (GL174_10125): single-stranded-DNA-specific exonuclease [K07462; EC 3.1.-.-]
mutM (GL174_14490): formamidopyrimidine-DNA glycosylase [K10563; EC 3.2.2.23, 4.2.99.18]
nth (GL174_04425): endonuclease III [K10773; EC 3.2.2.-, 4.2.99.18]
